Reactions with no subsystem in an organism or community that the file does not name (part 72 of 106)
Subsystem of modelKMX_PH20 (edkerk/pcSecYeastSpecies), a genome-scale metabolic model of an organism or community that the file does not name. It holds 17129 reactions and 738 genes.

15027. r_KLMA_20679_peptide_translation
   1685 ATP + 3370 H2O + 1685 GTP + 44 Val-tRNA(Val) + 56 Ile-tRNA(Ile) + 61 Leu-tRNA(Leu) + 7 Trp-tRNA(Trp) + 17 Met-tRNA(Met) + 4 Cys-tRNA(Cys) + 22 His-tRNA(His) + 22 Tyr-tRNA(Tyr) + 43 Ala-tRNA(Ala) + 46 Asn-tRNA(Asn) + 22 Gln-tRNA(Gln) + 38 Gly-tRNA(Gly) + 55 Lys-tRNA(Lys) + 23 Phe-tRNA(Phe) + 51 Pro-tRNA(Pro) + 91 Ser-tRNA(Ser) + 55 Thr-tRNA(Thr) + 83 Asp-tRNA(Asp) + 37 s_0428 + 65 s_0748 => 3370 H+ + 1685 ADP + 3370 phosphate + 1685 GDP + 44 tRNA(Val), cytoplasmic + 56 tRNA(Ile), cytoplasmic + 61 tRNA(Leu), cytoplasmic + 7 tRNA(Trp), cytoplasmic + 17 tRNA(Met), cytoplasmic + 4 tRNA(Cys), cytoplasmic + 22 tRNA(His), cytoplasmic + 22 tRNA(Tyr), cytoplasmic + 43 tRNA(Ala), cytoplasmic + 46 tRNA(Asn), cytoplasmic + 22 tRNA(Gln), cytoplasmic + 38 tRNA(Gly), cytoplasmic + 55 tRNA(Lys), cytoplasmic + 23 tRNA(Phe), cytoplasmic + 51 tRNA(Pro), cytoplasmic + 91 tRNA(Ser), cytoplasmic + 55 tRNA(Thr), cytoplasmic + 83 tRNA(Asp), cytoplasmic + KLMA 20679 peptide + 37 s_1583 + 65 s_1591  (cytoplasm)

15028. r_KLMA_20681_peptide_translation
   1259 ATP + 2518 H2O + 1259 GTP + 39 Val-tRNA(Val) + 55 Ile-tRNA(Ile) + 76 Leu-tRNA(Leu) + 3 Trp-tRNA(Trp) + 7 Met-tRNA(Met) + 13 Cys-tRNA(Cys) + 10 His-tRNA(His) + 14 Tyr-tRNA(Tyr) + 40 Ala-tRNA(Ala) + 26 Asn-tRNA(Asn) + 17 Gln-tRNA(Gln) + 49 Gly-tRNA(Gly) + 19 Lys-tRNA(Lys) + 43 Phe-tRNA(Phe) + 43 Pro-tRNA(Pro) + 62 Ser-tRNA(Ser) + 40 Thr-tRNA(Thr) + 28 Asp-tRNA(Asp) + 25 s_0428 + 20 s_0748 => 2518 H+ + 1259 ADP + 2518 phosphate + 1259 GDP + 39 tRNA(Val), cytoplasmic + 55 tRNA(Ile), cytoplasmic + 76 tRNA(Leu), cytoplasmic + 3 tRNA(Trp), cytoplasmic + 7 tRNA(Met), cytoplasmic + 13 tRNA(Cys), cytoplasmic + 10 tRNA(His), cytoplasmic + 14 tRNA(Tyr), cytoplasmic + 40 tRNA(Ala), cytoplasmic + 26 tRNA(Asn), cytoplasmic + 17 tRNA(Gln), cytoplasmic + 49 tRNA(Gly), cytoplasmic + 19 tRNA(Lys), cytoplasmic + 43 tRNA(Phe), cytoplasmic + 43 tRNA(Pro), cytoplasmic + 62 tRNA(Ser), cytoplasmic + 40 tRNA(Thr), cytoplasmic + 28 tRNA(Asp), cytoplasmic + KLMA 20681 peptide + 25 s_1583 + 20 s_1591  (cytoplasm)

15029. r_KLMA_20687_peptide_translation
   807 ATP + 1614 H2O + 807 GTP + 20 Val-tRNA(Val) + 35 Ile-tRNA(Ile) + 64 Leu-tRNA(Leu) + 9 Trp-tRNA(Trp) + 8 Met-tRNA(Met) + 7 Cys-tRNA(Cys) + 9 His-tRNA(His) + 24 Tyr-tRNA(Tyr) + 26 Ala-tRNA(Ala) + 20 Asn-tRNA(Asn) + 10 Gln-tRNA(Gln) + 17 Gly-tRNA(Gly) + 20 Lys-tRNA(Lys) + 41 Phe-tRNA(Phe) + 14 Pro-tRNA(Pro) + 22 Ser-tRNA(Ser) + 21 Thr-tRNA(Thr) + 12 Asp-tRNA(Asp) + 13 s_0428 + 11 s_0748 => 1614 H+ + 807 ADP + 1614 phosphate + 807 GDP + 20 tRNA(Val), cytoplasmic + 35 tRNA(Ile), cytoplasmic + 64 tRNA(Leu), cytoplasmic + 9 tRNA(Trp), cytoplasmic + 8 tRNA(Met), cytoplasmic + 7 tRNA(Cys), cytoplasmic + 9 tRNA(His), cytoplasmic + 24 tRNA(Tyr), cytoplasmic + 26 tRNA(Ala), cytoplasmic + 20 tRNA(Asn), cytoplasmic + 10 tRNA(Gln), cytoplasmic + 17 tRNA(Gly), cytoplasmic + 20 tRNA(Lys), cytoplasmic + 41 tRNA(Phe), cytoplasmic + 14 tRNA(Pro), cytoplasmic + 22 tRNA(Ser), cytoplasmic + 21 tRNA(Thr), cytoplasmic + 12 tRNA(Asp), cytoplasmic + KLMA 20687 peptide + 13 s_1583 + 11 s_1591  (cytoplasm)

15030. r_KLMA_20690_peptide_translation
   1187 ATP + 2374 H2O + 1187 GTP + 55 Val-tRNA(Val) + 37 Ile-tRNA(Ile) + 77 Leu-tRNA(Leu) + 5 Trp-tRNA(Trp) + 8 Met-tRNA(Met) + 8 Cys-tRNA(Cys) + 10 His-tRNA(His) + 19 Tyr-tRNA(Tyr) + 48 Ala-tRNA(Ala) + 39 Asn-tRNA(Asn) + 16 Gln-tRNA(Gln) + 43 Gly-tRNA(Gly) + 19 Lys-tRNA(Lys) + 26 Phe-tRNA(Phe) + 30 Pro-tRNA(Pro) + 59 Ser-tRNA(Ser) + 35 Thr-tRNA(Thr) + 29 Asp-tRNA(Asp) + 14 s_0428 + 16 s_0748 => 2374 H+ + 1187 ADP + 2374 phosphate + 1187 GDP + 55 tRNA(Val), cytoplasmic + 37 tRNA(Ile), cytoplasmic + 77 tRNA(Leu), cytoplasmic + 5 tRNA(Trp), cytoplasmic + 8 tRNA(Met), cytoplasmic + 8 tRNA(Cys), cytoplasmic + 10 tRNA(His), cytoplasmic + 19 tRNA(Tyr), cytoplasmic + 48 tRNA(Ala), cytoplasmic + 39 tRNA(Asn), cytoplasmic + 16 tRNA(Gln), cytoplasmic + 43 tRNA(Gly), cytoplasmic + 19 tRNA(Lys), cytoplasmic + 26 tRNA(Phe), cytoplasmic + 30 tRNA(Pro), cytoplasmic + 59 tRNA(Ser), cytoplasmic + 35 tRNA(Thr), cytoplasmic + 29 tRNA(Asp), cytoplasmic + KLMA 20690 peptide + 14 s_1583 + 16 s_1591  (cytoplasm)

15031. r_KLMA_20691_peptide_translation
   1361 ATP + 2722 H2O + 1361 GTP + 58 Val-tRNA(Val) + 43 Ile-tRNA(Ile) + 49 Leu-tRNA(Leu) + 2 Trp-tRNA(Trp) + 14 Met-tRNA(Met) + Cys-tRNA(Cys) + 8 His-tRNA(His) + 16 Tyr-tRNA(Tyr) + 67 Ala-tRNA(Ala) + 35 Asn-tRNA(Asn) + 23 Gln-tRNA(Gln) + 48 Gly-tRNA(Gly) + 56 Lys-tRNA(Lys) + 27 Phe-tRNA(Phe) + 17 Pro-tRNA(Pro) + 37 Ser-tRNA(Ser) + 43 Thr-tRNA(Thr) + 50 Asp-tRNA(Asp) + 23 s_0428 + 63 s_0748 => 2722 H+ + 1361 ADP + 2722 phosphate + 1361 GDP + 58 tRNA(Val), cytoplasmic + 43 tRNA(Ile), cytoplasmic + 49 tRNA(Leu), cytoplasmic + 2 tRNA(Trp), cytoplasmic + 14 tRNA(Met), cytoplasmic + tRNA(Cys), cytoplasmic + 8 tRNA(His), cytoplasmic + 16 tRNA(Tyr), cytoplasmic + 67 tRNA(Ala), cytoplasmic + 35 tRNA(Asn), cytoplasmic + 23 tRNA(Gln), cytoplasmic + 48 tRNA(Gly), cytoplasmic + 56 tRNA(Lys), cytoplasmic + 27 tRNA(Phe), cytoplasmic + 17 tRNA(Pro), cytoplasmic + 37 tRNA(Ser), cytoplasmic + 43 tRNA(Thr), cytoplasmic + 50 tRNA(Asp), cytoplasmic + KLMA 20691 peptide + 23 s_1583 + 63 s_1591  (cytoplasm)

15032. r_KLMA_20722_peptide_translation
   885 ATP + 1770 H2O + 885 GTP + 28 Val-tRNA(Val) + 31 Ile-tRNA(Ile) + 54 Leu-tRNA(Leu) + 3 Trp-tRNA(Trp) + 11 Met-tRNA(Met) + 6 Cys-tRNA(Cys) + 13 His-tRNA(His) + 20 Tyr-tRNA(Tyr) + 28 Ala-tRNA(Ala) + 15 Asn-tRNA(Asn) + 16 Gln-tRNA(Gln) + 16 Gly-tRNA(Gly) + 39 Lys-tRNA(Lys) + 24 Phe-tRNA(Phe) + 15 Pro-tRNA(Pro) + 24 Ser-tRNA(Ser) + 20 Thr-tRNA(Thr) + 25 Asp-tRNA(Asp) + 15 s_0428 + 39 s_0748 => 1770 H+ + 885 ADP + 1770 phosphate + 885 GDP + 28 tRNA(Val), cytoplasmic + 31 tRNA(Ile), cytoplasmic + 54 tRNA(Leu), cytoplasmic + 3 tRNA(Trp), cytoplasmic + 11 tRNA(Met), cytoplasmic + 6 tRNA(Cys), cytoplasmic + 13 tRNA(His), cytoplasmic + 20 tRNA(Tyr), cytoplasmic + 28 tRNA(Ala), cytoplasmic + 15 tRNA(Asn), cytoplasmic + 16 tRNA(Gln), cytoplasmic + 16 tRNA(Gly), cytoplasmic + 39 tRNA(Lys), cytoplasmic + 24 tRNA(Phe), cytoplasmic + 15 tRNA(Pro), cytoplasmic + 24 tRNA(Ser), cytoplasmic + 20 tRNA(Thr), cytoplasmic + 25 tRNA(Asp), cytoplasmic + KLMA 20722 peptide + 15 s_1583 + 39 s_1591  (cytoplasm)

15033. r_KLMA_20731_peptide_translation
   395 ATP + 790 H2O + 395 GTP + 10 Val-tRNA(Val) + 8 Ile-tRNA(Ile) + 13 Leu-tRNA(Leu) + 10 Met-tRNA(Met) + 5 Cys-tRNA(Cys) + His-tRNA(His) + 8 Tyr-tRNA(Tyr) + 20 Ala-tRNA(Ala) + 9 Asn-tRNA(Asn) + 10 Gln-tRNA(Gln) + 23 Gly-tRNA(Gly) + 12 Lys-tRNA(Lys) + 11 Phe-tRNA(Phe) + 13 Pro-tRNA(Pro) + 12 Ser-tRNA(Ser) + 9 Thr-tRNA(Thr) + 10 Asp-tRNA(Asp) + 5 s_0428 + 8 s_0748 => 790 H+ + 395 ADP + 790 phosphate + 395 GDP + 10 tRNA(Val), cytoplasmic + 8 tRNA(Ile), cytoplasmic + 13 tRNA(Leu), cytoplasmic + 10 tRNA(Met), cytoplasmic + 5 tRNA(Cys), cytoplasmic + tRNA(His), cytoplasmic + 8 tRNA(Tyr), cytoplasmic + 20 tRNA(Ala), cytoplasmic + 9 tRNA(Asn), cytoplasmic + 10 tRNA(Gln), cytoplasmic + 23 tRNA(Gly), cytoplasmic + 12 tRNA(Lys), cytoplasmic + 11 tRNA(Phe), cytoplasmic + 13 tRNA(Pro), cytoplasmic + 12 tRNA(Ser), cytoplasmic + 9 tRNA(Thr), cytoplasmic + 10 tRNA(Asp), cytoplasmic + KLMA 20731 peptide + 5 s_1583 + 8 s_1591  (cytoplasm)

15034. r_KLMA_20734_peptide_translation
   2071 ATP + 4142 H2O + 2071 GTP + 58 Val-tRNA(Val) + 71 Ile-tRNA(Ile) + 120 Leu-tRNA(Leu) + 6 Trp-tRNA(Trp) + 14 Met-tRNA(Met) + 6 Cys-tRNA(Cys) + 19 His-tRNA(His) + 46 Tyr-tRNA(Tyr) + 45 Ala-tRNA(Ala) + 72 Asn-tRNA(Asn) + 40 Gln-tRNA(Gln) + 55 Gly-tRNA(Gly) + 83 Lys-tRNA(Lys) + 56 Phe-tRNA(Phe) + 35 Pro-tRNA(Pro) + 97 Ser-tRNA(Ser) + 55 Thr-tRNA(Thr) + 65 Asp-tRNA(Asp) + 29 s_0428 + 63 s_0748 => 4142 H+ + 2071 ADP + 4142 phosphate + 2071 GDP + 58 tRNA(Val), cytoplasmic + 71 tRNA(Ile), cytoplasmic + 120 tRNA(Leu), cytoplasmic + 6 tRNA(Trp), cytoplasmic + 14 tRNA(Met), cytoplasmic + 6 tRNA(Cys), cytoplasmic + 19 tRNA(His), cytoplasmic + 46 tRNA(Tyr), cytoplasmic + 45 tRNA(Ala), cytoplasmic + 72 tRNA(Asn), cytoplasmic + 40 tRNA(Gln), cytoplasmic + 55 tRNA(Gly), cytoplasmic + 83 tRNA(Lys), cytoplasmic + 56 tRNA(Phe), cytoplasmic + 35 tRNA(Pro), cytoplasmic + 97 tRNA(Ser), cytoplasmic + 55 tRNA(Thr), cytoplasmic + 65 tRNA(Asp), cytoplasmic + KLMA 20734 peptide + 29 s_1583 + 63 s_1591  (cytoplasm)

15035. r_KLMA_20751_peptide_translation
   1037 ATP + 2074 H2O + 1037 GTP + 38 Val-tRNA(Val) + 21 Ile-tRNA(Ile) + 46 Leu-tRNA(Leu) + 8 Trp-tRNA(Trp) + 14 Met-tRNA(Met) + 7 Cys-tRNA(Cys) + 18 His-tRNA(His) + 18 Tyr-tRNA(Tyr) + 17 Ala-tRNA(Ala) + 35 Asn-tRNA(Asn) + 22 Gln-tRNA(Gln) + 33 Gly-tRNA(Gly) + 33 Lys-tRNA(Lys) + 28 Phe-tRNA(Phe) + 29 Pro-tRNA(Pro) + 40 Ser-tRNA(Ser) + 29 Thr-tRNA(Thr) + 25 Asp-tRNA(Asp) + 25 s_0428 + 32 s_0748 => 2074 H+ + 1037 ADP + 2074 phosphate + 1037 GDP + 38 tRNA(Val), cytoplasmic + 21 tRNA(Ile), cytoplasmic + 46 tRNA(Leu), cytoplasmic + 8 tRNA(Trp), cytoplasmic + 14 tRNA(Met), cytoplasmic + 7 tRNA(Cys), cytoplasmic + 18 tRNA(His), cytoplasmic + 18 tRNA(Tyr), cytoplasmic + 17 tRNA(Ala), cytoplasmic + 35 tRNA(Asn), cytoplasmic + 22 tRNA(Gln), cytoplasmic + 33 tRNA(Gly), cytoplasmic + 33 tRNA(Lys), cytoplasmic + 28 tRNA(Phe), cytoplasmic + 29 tRNA(Pro), cytoplasmic + 40 tRNA(Ser), cytoplasmic + 29 tRNA(Thr), cytoplasmic + 25 tRNA(Asp), cytoplasmic + KLMA 20751 peptide + 25 s_1583 + 32 s_1591  (cytoplasm)

15036. r_KLMA_20752_peptide_translation
   643 ATP + 1286 H2O + 643 GTP + 29 Val-tRNA(Val) + 16 Ile-tRNA(Ile) + 31 Leu-tRNA(Leu) + 3 Trp-tRNA(Trp) + 9 Met-tRNA(Met) + 16 Cys-tRNA(Cys) + 6 His-tRNA(His) + 10 Tyr-tRNA(Tyr) + 21 Ala-tRNA(Ala) + 14 Asn-tRNA(Asn) + 10 Gln-tRNA(Gln) + 18 Gly-tRNA(Gly) + 19 Lys-tRNA(Lys) + 4 Phe-tRNA(Phe) + 9 Pro-tRNA(Pro) + 22 Ser-tRNA(Ser) + 17 Thr-tRNA(Thr) + 22 Asp-tRNA(Asp) + 24 s_0428 + 21 s_0748 => 1286 H+ + 643 ADP + 1286 phosphate + 643 GDP + 29 tRNA(Val), cytoplasmic + 16 tRNA(Ile), cytoplasmic + 31 tRNA(Leu), cytoplasmic + 3 tRNA(Trp), cytoplasmic + 9 tRNA(Met), cytoplasmic + 16 tRNA(Cys), cytoplasmic + 6 tRNA(His), cytoplasmic + 10 tRNA(Tyr), cytoplasmic + 21 tRNA(Ala), cytoplasmic + 14 tRNA(Asn), cytoplasmic + 10 tRNA(Gln), cytoplasmic + 18 tRNA(Gly), cytoplasmic + 19 tRNA(Lys), cytoplasmic + 4 tRNA(Phe), cytoplasmic + 9 tRNA(Pro), cytoplasmic + 22 tRNA(Ser), cytoplasmic + 17 tRNA(Thr), cytoplasmic + 22 tRNA(Asp), cytoplasmic + KLMA 20752 peptide + 24 s_1583 + 21 s_1591  (cytoplasm)

15037. r_KLMA_20753_peptide_translation
   529 ATP + 1058 H2O + 529 GTP + 15 Val-tRNA(Val) + 18 Ile-tRNA(Ile) + 27 Leu-tRNA(Leu) + 2 Trp-tRNA(Trp) + 5 Met-tRNA(Met) + 5 Cys-tRNA(Cys) + 5 His-tRNA(His) + 6 Tyr-tRNA(Tyr) + 12 Ala-tRNA(Ala) + 13 Asn-tRNA(Asn) + 11 Gln-tRNA(Gln) + 18 Gly-tRNA(Gly) + 20 Lys-tRNA(Lys) + 14 Phe-tRNA(Phe) + 21 Pro-tRNA(Pro) + 18 Ser-tRNA(Ser) + 14 Thr-tRNA(Thr) + 15 Asp-tRNA(Asp) + 8 s_0428 + 17 s_0748 => 1058 H+ + 529 ADP + 1058 phosphate + 529 GDP + 15 tRNA(Val), cytoplasmic + 18 tRNA(Ile), cytoplasmic + 27 tRNA(Leu), cytoplasmic + 2 tRNA(Trp), cytoplasmic + 5 tRNA(Met), cytoplasmic + 5 tRNA(Cys), cytoplasmic + 5 tRNA(His), cytoplasmic + 6 tRNA(Tyr), cytoplasmic + 12 tRNA(Ala), cytoplasmic + 13 tRNA(Asn), cytoplasmic + 11 tRNA(Gln), cytoplasmic + 18 tRNA(Gly), cytoplasmic + 20 tRNA(Lys), cytoplasmic + 14 tRNA(Phe), cytoplasmic + 21 tRNA(Pro), cytoplasmic + 18 tRNA(Ser), cytoplasmic + 14 tRNA(Thr), cytoplasmic + 15 tRNA(Asp), cytoplasmic + KLMA 20753 peptide + 8 s_1583 + 17 s_1591  (cytoplasm)

15038. r_KLMA_20766_peptide_translation
   989 ATP + 1978 H2O + 989 GTP + 33 Val-tRNA(Val) + 35 Ile-tRNA(Ile) + 48 Leu-tRNA(Leu) + 19 Trp-tRNA(Trp) + 15 Met-tRNA(Met) + 12 Cys-tRNA(Cys) + 11 His-tRNA(His) + 14 Tyr-tRNA(Tyr) + 49 Ala-tRNA(Ala) + 17 Asn-tRNA(Asn) + 7 Gln-tRNA(Gln) + 55 Gly-tRNA(Gly) + 16 Lys-tRNA(Lys) + 24 Phe-tRNA(Phe) + 23 Pro-tRNA(Pro) + 31 Ser-tRNA(Ser) + 38 Thr-tRNA(Thr) + 18 Asp-tRNA(Asp) + 13 s_0428 + 16 s_0748 => 1978 H+ + 989 ADP + 1978 phosphate + 989 GDP + 33 tRNA(Val), cytoplasmic + 35 tRNA(Ile), cytoplasmic + 48 tRNA(Leu), cytoplasmic + 19 tRNA(Trp), cytoplasmic + 15 tRNA(Met), cytoplasmic + 12 tRNA(Cys), cytoplasmic + 11 tRNA(His), cytoplasmic + 14 tRNA(Tyr), cytoplasmic + 49 tRNA(Ala), cytoplasmic + 17 tRNA(Asn), cytoplasmic + 7 tRNA(Gln), cytoplasmic + 55 tRNA(Gly), cytoplasmic + 16 tRNA(Lys), cytoplasmic + 24 tRNA(Phe), cytoplasmic + 23 tRNA(Pro), cytoplasmic + 31 tRNA(Ser), cytoplasmic + 38 tRNA(Thr), cytoplasmic + 18 tRNA(Asp), cytoplasmic + KLMA 20766 peptide + 13 s_1583 + 16 s_1591  (cytoplasm)

15039. r_KLMA_20768_peptide_translation
   313 ATP + 626 H2O + 313 GTP + 15 Val-tRNA(Val) + 12 Ile-tRNA(Ile) + 12 Leu-tRNA(Leu) + Trp-tRNA(Trp) + 5 Met-tRNA(Met) + 5 Cys-tRNA(Cys) + 5 His-tRNA(His) + 7 Tyr-tRNA(Tyr) + 8 Ala-tRNA(Ala) + 4 Asn-tRNA(Asn) + 5 Gln-tRNA(Gln) + 15 Gly-tRNA(Gly) + 15 Lys-tRNA(Lys) + 4 Phe-tRNA(Phe) + Pro-tRNA(Pro) + 9 Ser-tRNA(Ser) + 6 Thr-tRNA(Thr) + 9 Asp-tRNA(Asp) + 6 s_0428 + 12 s_0748 => 626 H+ + 313 ADP + 626 phosphate + 313 GDP + 15 tRNA(Val), cytoplasmic + 12 tRNA(Ile), cytoplasmic + 12 tRNA(Leu), cytoplasmic + tRNA(Trp), cytoplasmic + 5 tRNA(Met), cytoplasmic + 5 tRNA(Cys), cytoplasmic + 5 tRNA(His), cytoplasmic + 7 tRNA(Tyr), cytoplasmic + 8 tRNA(Ala), cytoplasmic + 4 tRNA(Asn), cytoplasmic + 5 tRNA(Gln), cytoplasmic + 15 tRNA(Gly), cytoplasmic + 15 tRNA(Lys), cytoplasmic + 4 tRNA(Phe), cytoplasmic + tRNA(Pro), cytoplasmic + 9 tRNA(Ser), cytoplasmic + 6 tRNA(Thr), cytoplasmic + 9 tRNA(Asp), cytoplasmic + KLMA 20768 peptide + 6 s_1583 + 12 s_1591  (cytoplasm)

15040. r_KLMA_20774_peptide_translation
   733 ATP + 1466 H2O + 733 GTP + 22 Val-tRNA(Val) + 20 Ile-tRNA(Ile) + 37 Leu-tRNA(Leu) + 5 Trp-tRNA(Trp) + 5 Met-tRNA(Met) + 4 Cys-tRNA(Cys) + 8 His-tRNA(His) + 20 Tyr-tRNA(Tyr) + 19 Ala-tRNA(Ala) + 10 Asn-tRNA(Asn) + 13 Gln-tRNA(Gln) + 32 Gly-tRNA(Gly) + 23 Lys-tRNA(Lys) + 15 Phe-tRNA(Phe) + 19 Pro-tRNA(Pro) + 26 Ser-tRNA(Ser) + 18 Thr-tRNA(Thr) + 22 Asp-tRNA(Asp) + 24 s_0428 + 24 s_0748 => 1466 H+ + 733 ADP + 1466 phosphate + 733 GDP + 22 tRNA(Val), cytoplasmic + 20 tRNA(Ile), cytoplasmic + 37 tRNA(Leu), cytoplasmic + 5 tRNA(Trp), cytoplasmic + 5 tRNA(Met), cytoplasmic + 4 tRNA(Cys), cytoplasmic + 8 tRNA(His), cytoplasmic + 20 tRNA(Tyr), cytoplasmic + 19 tRNA(Ala), cytoplasmic + 10 tRNA(Asn), cytoplasmic + 13 tRNA(Gln), cytoplasmic + 32 tRNA(Gly), cytoplasmic + 23 tRNA(Lys), cytoplasmic + 15 tRNA(Phe), cytoplasmic + 19 tRNA(Pro), cytoplasmic + 26 tRNA(Ser), cytoplasmic + 18 tRNA(Thr), cytoplasmic + 22 tRNA(Asp), cytoplasmic + KLMA 20774 peptide + 24 s_1583 + 24 s_1591  (cytoplasm)

15041. r_KLMA_20779_peptide_translation
   455 ATP + 910 H2O + 455 GTP + 13 Val-tRNA(Val) + 10 Ile-tRNA(Ile) + 26 Leu-tRNA(Leu) + 3 Trp-tRNA(Trp) + 6 Met-tRNA(Met) + 5 Cys-tRNA(Cys) + 4 His-tRNA(His) + 7 Tyr-tRNA(Tyr) + 10 Ala-tRNA(Ala) + 7 Asn-tRNA(Asn) + 11 Gln-tRNA(Gln) + 12 Gly-tRNA(Gly) + 17 Lys-tRNA(Lys) + 9 Phe-tRNA(Phe) + 18 Pro-tRNA(Pro) + 16 Ser-tRNA(Ser) + 15 Thr-tRNA(Thr) + 14 Asp-tRNA(Asp) + 11 s_0428 + 13 s_0748 => 910 H+ + 455 ADP + 910 phosphate + 455 GDP + 13 tRNA(Val), cytoplasmic + 10 tRNA(Ile), cytoplasmic + 26 tRNA(Leu), cytoplasmic + 3 tRNA(Trp), cytoplasmic + 6 tRNA(Met), cytoplasmic + 5 tRNA(Cys), cytoplasmic + 4 tRNA(His), cytoplasmic + 7 tRNA(Tyr), cytoplasmic + 10 tRNA(Ala), cytoplasmic + 7 tRNA(Asn), cytoplasmic + 11 tRNA(Gln), cytoplasmic + 12 tRNA(Gly), cytoplasmic + 17 tRNA(Lys), cytoplasmic + 9 tRNA(Phe), cytoplasmic + 18 tRNA(Pro), cytoplasmic + 16 tRNA(Ser), cytoplasmic + 15 tRNA(Thr), cytoplasmic + 14 tRNA(Asp), cytoplasmic + KLMA 20779 peptide + 11 s_1583 + 13 s_1591  (cytoplasm)

15042. r_KLMA_20781_peptide_translation
   1395 ATP + 2790 H2O + 1395 GTP + 48 Val-tRNA(Val) + 31 Ile-tRNA(Ile) + 62 Leu-tRNA(Leu) + 13 Trp-tRNA(Trp) + 14 Met-tRNA(Met) + 9 Cys-tRNA(Cys) + 21 His-tRNA(His) + 26 Tyr-tRNA(Tyr) + 38 Ala-tRNA(Ala) + 26 Asn-tRNA(Asn) + 26 Gln-tRNA(Gln) + 65 Gly-tRNA(Gly) + 47 Lys-tRNA(Lys) + 35 Phe-tRNA(Phe) + 34 Pro-tRNA(Pro) + 40 Ser-tRNA(Ser) + 42 Thr-tRNA(Thr) + 46 Asp-tRNA(Asp) + 29 s_0428 + 45 s_0748 => 2790 H+ + 1395 ADP + 2790 phosphate + 1395 GDP + 48 tRNA(Val), cytoplasmic + 31 tRNA(Ile), cytoplasmic + 62 tRNA(Leu), cytoplasmic + 13 tRNA(Trp), cytoplasmic + 14 tRNA(Met), cytoplasmic + 9 tRNA(Cys), cytoplasmic + 21 tRNA(His), cytoplasmic + 26 tRNA(Tyr), cytoplasmic + 38 tRNA(Ala), cytoplasmic + 26 tRNA(Asn), cytoplasmic + 26 tRNA(Gln), cytoplasmic + 65 tRNA(Gly), cytoplasmic + 47 tRNA(Lys), cytoplasmic + 35 tRNA(Phe), cytoplasmic + 34 tRNA(Pro), cytoplasmic + 40 tRNA(Ser), cytoplasmic + 42 tRNA(Thr), cytoplasmic + 46 tRNA(Asp), cytoplasmic + KLMA 20781 peptide + 29 s_1583 + 45 s_1591  (cytoplasm)

15043. r_KLMA_20795_peptide_translation
   599 ATP + 1198 H2O + 599 GTP + 31 Val-tRNA(Val) + 18 Ile-tRNA(Ile) + 25 Leu-tRNA(Leu) + 4 Trp-tRNA(Trp) + 11 Met-tRNA(Met) + 3 Cys-tRNA(Cys) + 3 His-tRNA(His) + 10 Tyr-tRNA(Tyr) + 20 Ala-tRNA(Ala) + 7 Asn-tRNA(Asn) + 14 Gln-tRNA(Gln) + 30 Gly-tRNA(Gly) + 24 Lys-tRNA(Lys) + 17 Phe-tRNA(Phe) + 14 Pro-tRNA(Pro) + 21 Ser-tRNA(Ser) + 15 Thr-tRNA(Thr) + 9 Asp-tRNA(Asp) + 11 s_0428 + 12 s_0748 => 1198 H+ + 599 ADP + 1198 phosphate + 599 GDP + 31 tRNA(Val), cytoplasmic + 18 tRNA(Ile), cytoplasmic + 25 tRNA(Leu), cytoplasmic + 4 tRNA(Trp), cytoplasmic + 11 tRNA(Met), cytoplasmic + 3 tRNA(Cys), cytoplasmic + 3 tRNA(His), cytoplasmic + 10 tRNA(Tyr), cytoplasmic + 20 tRNA(Ala), cytoplasmic + 7 tRNA(Asn), cytoplasmic + 14 tRNA(Gln), cytoplasmic + 30 tRNA(Gly), cytoplasmic + 24 tRNA(Lys), cytoplasmic + 17 tRNA(Phe), cytoplasmic + 14 tRNA(Pro), cytoplasmic + 21 tRNA(Ser), cytoplasmic + 15 tRNA(Thr), cytoplasmic + 9 tRNA(Asp), cytoplasmic + KLMA 20795 peptide + 11 s_1583 + 12 s_1591  (cytoplasm)

15044. r_KLMA_20796_peptide_translation
   639 ATP + 1278 H2O + 639 GTP + 16 Val-tRNA(Val) + 20 Ile-tRNA(Ile) + 36 Leu-tRNA(Leu) + 4 Trp-tRNA(Trp) + 7 Met-tRNA(Met) + 7 Cys-tRNA(Cys) + 9 His-tRNA(His) + 9 Tyr-tRNA(Tyr) + 17 Ala-tRNA(Ala) + 36 Asn-tRNA(Asn) + 11 Gln-tRNA(Gln) + 15 Gly-tRNA(Gly) + 24 Lys-tRNA(Lys) + 15 Phe-tRNA(Phe) + 9 Pro-tRNA(Pro) + 28 Ser-tRNA(Ser) + 12 Thr-tRNA(Thr) + 15 Asp-tRNA(Asp) + 10 s_0428 + 19 s_0748 => 1278 H+ + 639 ADP + 1278 phosphate + 639 GDP + 16 tRNA(Val), cytoplasmic + 20 tRNA(Ile), cytoplasmic + 36 tRNA(Leu), cytoplasmic + 4 tRNA(Trp), cytoplasmic + 7 tRNA(Met), cytoplasmic + 7 tRNA(Cys), cytoplasmic + 9 tRNA(His), cytoplasmic + 9 tRNA(Tyr), cytoplasmic + 17 tRNA(Ala), cytoplasmic + 36 tRNA(Asn), cytoplasmic + 11 tRNA(Gln), cytoplasmic + 15 tRNA(Gly), cytoplasmic + 24 tRNA(Lys), cytoplasmic + 15 tRNA(Phe), cytoplasmic + 9 tRNA(Pro), cytoplasmic + 28 tRNA(Ser), cytoplasmic + 12 tRNA(Thr), cytoplasmic + 15 tRNA(Asp), cytoplasmic + KLMA 20796 peptide + 10 s_1583 + 19 s_1591  (cytoplasm)

15045. r_KLMA_20798_peptide_translation
   485 ATP + 970 H2O + 485 GTP + 17 Val-tRNA(Val) + 17 Ile-tRNA(Ile) + 12 Leu-tRNA(Leu) + Trp-tRNA(Trp) + 6 Met-tRNA(Met) + 3 Cys-tRNA(Cys) + 2 His-tRNA(His) + 12 Tyr-tRNA(Tyr) + 24 Ala-tRNA(Ala) + 7 Asn-tRNA(Asn) + 7 Gln-tRNA(Gln) + 9 Gly-tRNA(Gly) + 18 Lys-tRNA(Lys) + 19 Phe-tRNA(Phe) + 14 Pro-tRNA(Pro) + 11 Ser-tRNA(Ser) + 16 Thr-tRNA(Thr) + 16 Asp-tRNA(Asp) + 17 s_0428 + 14 s_0748 => 970 H+ + 485 ADP + 970 phosphate + 485 GDP + 17 tRNA(Val), cytoplasmic + 17 tRNA(Ile), cytoplasmic + 12 tRNA(Leu), cytoplasmic + tRNA(Trp), cytoplasmic + 6 tRNA(Met), cytoplasmic + 3 tRNA(Cys), cytoplasmic + 2 tRNA(His), cytoplasmic + 12 tRNA(Tyr), cytoplasmic + 24 tRNA(Ala), cytoplasmic + 7 tRNA(Asn), cytoplasmic + 7 tRNA(Gln), cytoplasmic + 9 tRNA(Gly), cytoplasmic + 18 tRNA(Lys), cytoplasmic + 19 tRNA(Phe), cytoplasmic + 14 tRNA(Pro), cytoplasmic + 11 tRNA(Ser), cytoplasmic + 16 tRNA(Thr), cytoplasmic + 16 tRNA(Asp), cytoplasmic + KLMA 20798 peptide + 17 s_1583 + 14 s_1591  (cytoplasm)

15046. r_KLMA_20808_peptide_translation
   1627 ATP + 3254 H2O + 1627 GTP + 50 Val-tRNA(Val) + 45 Ile-tRNA(Ile) + 100 Leu-tRNA(Leu) + 4 Trp-tRNA(Trp) + 15 Met-tRNA(Met) + 6 Cys-tRNA(Cys) + 7 His-tRNA(His) + 18 Tyr-tRNA(Tyr) + 49 Ala-tRNA(Ala) + 47 Asn-tRNA(Asn) + 38 Gln-tRNA(Gln) + 35 Gly-tRNA(Gly) + 73 Lys-tRNA(Lys) + 31 Phe-tRNA(Phe) + 22 Pro-tRNA(Pro) + 72 Ser-tRNA(Ser) + 40 Thr-tRNA(Thr) + 65 Asp-tRNA(Asp) + 35 s_0428 + 61 s_0748 => 3254 H+ + 1627 ADP + 3254 phosphate + 1627 GDP + 50 tRNA(Val), cytoplasmic + 45 tRNA(Ile), cytoplasmic + 100 tRNA(Leu), cytoplasmic + 4 tRNA(Trp), cytoplasmic + 15 tRNA(Met), cytoplasmic + 6 tRNA(Cys), cytoplasmic + 7 tRNA(His), cytoplasmic + 18 tRNA(Tyr), cytoplasmic + 49 tRNA(Ala), cytoplasmic + 47 tRNA(Asn), cytoplasmic + 38 tRNA(Gln), cytoplasmic + 35 tRNA(Gly), cytoplasmic + 73 tRNA(Lys), cytoplasmic + 31 tRNA(Phe), cytoplasmic + 22 tRNA(Pro), cytoplasmic + 72 tRNA(Ser), cytoplasmic + 40 tRNA(Thr), cytoplasmic + 65 tRNA(Asp), cytoplasmic + KLMA 20808 peptide + 35 s_1583 + 61 s_1591  (cytoplasm)

15047. r_KLMA_20811_peptide_translation
   857 ATP + 1714 H2O + 857 GTP + 25 Val-tRNA(Val) + 30 Ile-tRNA(Ile) + 35 Leu-tRNA(Leu) + 7 Trp-tRNA(Trp) + 11 Met-tRNA(Met) + Cys-tRNA(Cys) + 10 His-tRNA(His) + 22 Tyr-tRNA(Tyr) + 30 Ala-tRNA(Ala) + 24 Asn-tRNA(Asn) + 8 Gln-tRNA(Gln) + 25 Gly-tRNA(Gly) + 40 Lys-tRNA(Lys) + 23 Phe-tRNA(Phe) + 16 Pro-tRNA(Pro) + 23 Ser-tRNA(Ser) + 24 Thr-tRNA(Thr) + 24 Asp-tRNA(Asp) + 14 s_0428 + 36 s_0748 => 1714 H+ + 857 ADP + 1714 phosphate + 857 GDP + 25 tRNA(Val), cytoplasmic + 30 tRNA(Ile), cytoplasmic + 35 tRNA(Leu), cytoplasmic + 7 tRNA(Trp), cytoplasmic + 11 tRNA(Met), cytoplasmic + tRNA(Cys), cytoplasmic + 10 tRNA(His), cytoplasmic + 22 tRNA(Tyr), cytoplasmic + 30 tRNA(Ala), cytoplasmic + 24 tRNA(Asn), cytoplasmic + 8 tRNA(Gln), cytoplasmic + 25 tRNA(Gly), cytoplasmic + 40 tRNA(Lys), cytoplasmic + 23 tRNA(Phe), cytoplasmic + 16 tRNA(Pro), cytoplasmic + 23 tRNA(Ser), cytoplasmic + 24 tRNA(Thr), cytoplasmic + 24 tRNA(Asp), cytoplasmic + KLMA 20811 peptide + 14 s_1583 + 36 s_1591  (cytoplasm)

15048. r_KLMA_20817_peptide_translation
   1129 ATP + 2258 H2O + 1129 GTP + 35 Val-tRNA(Val) + 49 Ile-tRNA(Ile) + 75 Leu-tRNA(Leu) + 4 Trp-tRNA(Trp) + 6 Met-tRNA(Met) + 3 Cys-tRNA(Cys) + 16 His-tRNA(His) + 24 Tyr-tRNA(Tyr) + 9 Ala-tRNA(Ala) + 35 Asn-tRNA(Asn) + 16 Gln-tRNA(Gln) + 23 Gly-tRNA(Gly) + 45 Lys-tRNA(Lys) + 17 Phe-tRNA(Phe) + 27 Pro-tRNA(Pro) + 58 Ser-tRNA(Ser) + 29 Thr-tRNA(Thr) + 37 Asp-tRNA(Asp) + 27 s_0428 + 29 s_0748 => 2258 H+ + 1129 ADP + 2258 phosphate + 1129 GDP + 35 tRNA(Val), cytoplasmic + 49 tRNA(Ile), cytoplasmic + 75 tRNA(Leu), cytoplasmic + 4 tRNA(Trp), cytoplasmic + 6 tRNA(Met), cytoplasmic + 3 tRNA(Cys), cytoplasmic + 16 tRNA(His), cytoplasmic + 24 tRNA(Tyr), cytoplasmic + 9 tRNA(Ala), cytoplasmic + 35 tRNA(Asn), cytoplasmic + 16 tRNA(Gln), cytoplasmic + 23 tRNA(Gly), cytoplasmic + 45 tRNA(Lys), cytoplasmic + 17 tRNA(Phe), cytoplasmic + 27 tRNA(Pro), cytoplasmic + 58 tRNA(Ser), cytoplasmic + 29 tRNA(Thr), cytoplasmic + 37 tRNA(Asp), cytoplasmic + KLMA 20817 peptide + 27 s_1583 + 29 s_1591  (cytoplasm)

15049. r_KLMA_20826_peptide_translation
   1023 ATP + 2046 H2O + 1023 GTP + 35 Val-tRNA(Val) + 37 Ile-tRNA(Ile) + 48 Leu-tRNA(Leu) + 17 Trp-tRNA(Trp) + 20 Met-tRNA(Met) + 9 Cys-tRNA(Cys) + 9 His-tRNA(His) + 23 Tyr-tRNA(Tyr) + 32 Ala-tRNA(Ala) + 23 Asn-tRNA(Asn) + 13 Gln-tRNA(Gln) + 35 Gly-tRNA(Gly) + 29 Lys-tRNA(Lys) + 27 Phe-tRNA(Phe) + 15 Pro-tRNA(Pro) + 54 Ser-tRNA(Ser) + 28 Thr-tRNA(Thr) + 18 Asp-tRNA(Asp) + 17 s_0428 + 22 s_0748 => 2046 H+ + 1023 ADP + 2046 phosphate + 1023 GDP + 35 tRNA(Val), cytoplasmic + 37 tRNA(Ile), cytoplasmic + 48 tRNA(Leu), cytoplasmic + 17 tRNA(Trp), cytoplasmic + 20 tRNA(Met), cytoplasmic + 9 tRNA(Cys), cytoplasmic + 9 tRNA(His), cytoplasmic + 23 tRNA(Tyr), cytoplasmic + 32 tRNA(Ala), cytoplasmic + 23 tRNA(Asn), cytoplasmic + 13 tRNA(Gln), cytoplasmic + 35 tRNA(Gly), cytoplasmic + 29 tRNA(Lys), cytoplasmic + 27 tRNA(Phe), cytoplasmic + 15 tRNA(Pro), cytoplasmic + 54 tRNA(Ser), cytoplasmic + 28 tRNA(Thr), cytoplasmic + 18 tRNA(Asp), cytoplasmic + KLMA 20826 peptide + 17 s_1583 + 22 s_1591  (cytoplasm)

15050. r_KLMA_20827_peptide_translation
   1117 ATP + 2234 H2O + 1117 GTP + 39 Val-tRNA(Val) + 27 Ile-tRNA(Ile) + 50 Leu-tRNA(Leu) + 10 Trp-tRNA(Trp) + 17 Met-tRNA(Met) + 13 Cys-tRNA(Cys) + 9 His-tRNA(His) + 19 Tyr-tRNA(Tyr) + 30 Ala-tRNA(Ala) + 27 Asn-tRNA(Asn) + 12 Gln-tRNA(Gln) + 45 Gly-tRNA(Gly) + 37 Lys-tRNA(Lys) + 26 Phe-tRNA(Phe) + 34 Pro-tRNA(Pro) + 39 Ser-tRNA(Ser) + 37 Thr-tRNA(Thr) + 27 Asp-tRNA(Asp) + 18 s_0428 + 42 s_0748 => 2234 H+ + 1117 ADP + 2234 phosphate + 1117 GDP + 39 tRNA(Val), cytoplasmic + 27 tRNA(Ile), cytoplasmic + 50 tRNA(Leu), cytoplasmic + 10 tRNA(Trp), cytoplasmic + 17 tRNA(Met), cytoplasmic + 13 tRNA(Cys), cytoplasmic + 9 tRNA(His), cytoplasmic + 19 tRNA(Tyr), cytoplasmic + 30 tRNA(Ala), cytoplasmic + 27 tRNA(Asn), cytoplasmic + 12 tRNA(Gln), cytoplasmic + 45 tRNA(Gly), cytoplasmic + 37 tRNA(Lys), cytoplasmic + 26 tRNA(Phe), cytoplasmic + 34 tRNA(Pro), cytoplasmic + 39 tRNA(Ser), cytoplasmic + 37 tRNA(Thr), cytoplasmic + 27 tRNA(Asp), cytoplasmic + KLMA 20827 peptide + 18 s_1583 + 42 s_1591  (cytoplasm)

15051. r_KLMA_20829_peptide_translation
   945 ATP + 1890 H2O + 945 GTP + 16 Val-tRNA(Val) + 19 Ile-tRNA(Ile) + 58 Leu-tRNA(Leu) + 6 Trp-tRNA(Trp) + 4 Met-tRNA(Met) + 8 Cys-tRNA(Cys) + 12 His-tRNA(His) + 30 Tyr-tRNA(Tyr) + 23 Ala-tRNA(Ala) + 36 Asn-tRNA(Asn) + 19 Gln-tRNA(Gln) + 26 Gly-tRNA(Gly) + 23 Lys-tRNA(Lys) + 25 Phe-tRNA(Phe) + 17 Pro-tRNA(Pro) + 45 Ser-tRNA(Ser) + 29 Thr-tRNA(Thr) + 26 Asp-tRNA(Asp) + 16 s_0428 + 34 s_0748 => 1890 H+ + 945 ADP + 1890 phosphate + 945 GDP + 16 tRNA(Val), cytoplasmic + 19 tRNA(Ile), cytoplasmic + 58 tRNA(Leu), cytoplasmic + 6 tRNA(Trp), cytoplasmic + 4 tRNA(Met), cytoplasmic + 8 tRNA(Cys), cytoplasmic + 12 tRNA(His), cytoplasmic + 30 tRNA(Tyr), cytoplasmic + 23 tRNA(Ala), cytoplasmic + 36 tRNA(Asn), cytoplasmic + 19 tRNA(Gln), cytoplasmic + 26 tRNA(Gly), cytoplasmic + 23 tRNA(Lys), cytoplasmic + 25 tRNA(Phe), cytoplasmic + 17 tRNA(Pro), cytoplasmic + 45 tRNA(Ser), cytoplasmic + 29 tRNA(Thr), cytoplasmic + 26 tRNA(Asp), cytoplasmic + KLMA 20829 peptide + 16 s_1583 + 34 s_1591  (cytoplasm)

15052. r_KLMA_20830_peptide_translation
   1163 ATP + 2326 H2O + 1163 GTP + 42 Val-tRNA(Val) + 41 Ile-tRNA(Ile) + 44 Leu-tRNA(Leu) + 7 Trp-tRNA(Trp) + 21 Met-tRNA(Met) + 11 Cys-tRNA(Cys) + 10 His-tRNA(His) + 30 Tyr-tRNA(Tyr) + 46 Ala-tRNA(Ala) + 28 Asn-tRNA(Asn) + 14 Gln-tRNA(Gln) + 42 Gly-tRNA(Gly) + 31 Lys-tRNA(Lys) + 43 Phe-tRNA(Phe) + 24 Pro-tRNA(Pro) + 53 Ser-tRNA(Ser) + 27 Thr-tRNA(Thr) + 18 Asp-tRNA(Asp) + 24 s_0428 + 25 s_0748 => 2326 H+ + 1163 ADP + 2326 phosphate + 1163 GDP + 42 tRNA(Val), cytoplasmic + 41 tRNA(Ile), cytoplasmic + 44 tRNA(Leu), cytoplasmic + 7 tRNA(Trp), cytoplasmic + 21 tRNA(Met), cytoplasmic + 11 tRNA(Cys), cytoplasmic + 10 tRNA(His), cytoplasmic + 30 tRNA(Tyr), cytoplasmic + 46 tRNA(Ala), cytoplasmic + 28 tRNA(Asn), cytoplasmic + 14 tRNA(Gln), cytoplasmic + 42 tRNA(Gly), cytoplasmic + 31 tRNA(Lys), cytoplasmic + 43 tRNA(Phe), cytoplasmic + 24 tRNA(Pro), cytoplasmic + 53 tRNA(Ser), cytoplasmic + 27 tRNA(Thr), cytoplasmic + 18 tRNA(Asp), cytoplasmic + KLMA 20830 peptide + 24 s_1583 + 25 s_1591  (cytoplasm)

15053. r_KLMA_20831_peptide_translation
   979 ATP + 1958 H2O + 979 GTP + 27 Val-tRNA(Val) + 41 Ile-tRNA(Ile) + 48 Leu-tRNA(Leu) + 5 Trp-tRNA(Trp) + 21 Met-tRNA(Met) + 12 Cys-tRNA(Cys) + 14 His-tRNA(His) + 17 Tyr-tRNA(Tyr) + 36 Ala-tRNA(Ala) + 25 Asn-tRNA(Asn) + 16 Gln-tRNA(Gln) + 34 Gly-tRNA(Gly) + 32 Lys-tRNA(Lys) + 22 Phe-tRNA(Phe) + 21 Pro-tRNA(Pro) + 28 Ser-tRNA(Ser) + 24 Thr-tRNA(Thr) + 27 Asp-tRNA(Asp) + 14 s_0428 + 25 s_0748 => 1958 H+ + 979 ADP + 1958 phosphate + 979 GDP + 27 tRNA(Val), cytoplasmic + 41 tRNA(Ile), cytoplasmic + 48 tRNA(Leu), cytoplasmic + 5 tRNA(Trp), cytoplasmic + 21 tRNA(Met), cytoplasmic + 12 tRNA(Cys), cytoplasmic + 14 tRNA(His), cytoplasmic + 17 tRNA(Tyr), cytoplasmic + 36 tRNA(Ala), cytoplasmic + 25 tRNA(Asn), cytoplasmic + 16 tRNA(Gln), cytoplasmic + 34 tRNA(Gly), cytoplasmic + 32 tRNA(Lys), cytoplasmic + 22 tRNA(Phe), cytoplasmic + 21 tRNA(Pro), cytoplasmic + 28 tRNA(Ser), cytoplasmic + 24 tRNA(Thr), cytoplasmic + 27 tRNA(Asp), cytoplasmic + KLMA 20831 peptide + 14 s_1583 + 25 s_1591  (cytoplasm)

15054. r_KLMA_20832_peptide_translation
   459 ATP + 918 H2O + 459 GTP + 15 Val-tRNA(Val) + 17 Ile-tRNA(Ile) + 26 Leu-tRNA(Leu) + 2 Trp-tRNA(Trp) + 6 Met-tRNA(Met) + 4 Cys-tRNA(Cys) + 6 His-tRNA(His) + 4 Tyr-tRNA(Tyr) + 8 Ala-tRNA(Ala) + 8 Asn-tRNA(Asn) + 5 Gln-tRNA(Gln) + 18 Gly-tRNA(Gly) + 16 Lys-tRNA(Lys) + 11 Phe-tRNA(Phe) + 11 Pro-tRNA(Pro) + 12 Ser-tRNA(Ser) + 23 Thr-tRNA(Thr) + 16 Asp-tRNA(Asp) + 7 s_0428 + 14 s_0748 => 918 H+ + 459 ADP + 918 phosphate + 459 GDP + 15 tRNA(Val), cytoplasmic + 17 tRNA(Ile), cytoplasmic + 26 tRNA(Leu), cytoplasmic + 2 tRNA(Trp), cytoplasmic + 6 tRNA(Met), cytoplasmic + 4 tRNA(Cys), cytoplasmic + 6 tRNA(His), cytoplasmic + 4 tRNA(Tyr), cytoplasmic + 8 tRNA(Ala), cytoplasmic + 8 tRNA(Asn), cytoplasmic + 5 tRNA(Gln), cytoplasmic + 18 tRNA(Gly), cytoplasmic + 16 tRNA(Lys), cytoplasmic + 11 tRNA(Phe), cytoplasmic + 11 tRNA(Pro), cytoplasmic + 12 tRNA(Ser), cytoplasmic + 23 tRNA(Thr), cytoplasmic + 16 tRNA(Asp), cytoplasmic + KLMA 20832 peptide + 7 s_1583 + 14 s_1591  (cytoplasm)

15055. r_KLMA_20833_peptide_translation
   1073 ATP + 2146 H2O + 1073 GTP + 45 Val-tRNA(Val) + 37 Ile-tRNA(Ile) + 59 Leu-tRNA(Leu) + 11 Trp-tRNA(Trp) + 18 Met-tRNA(Met) + 10 Cys-tRNA(Cys) + 10 His-tRNA(His) + 18 Tyr-tRNA(Tyr) + 45 Ala-tRNA(Ala) + 16 Asn-tRNA(Asn) + 10 Gln-tRNA(Gln) + 33 Gly-tRNA(Gly) + 21 Lys-tRNA(Lys) + 31 Phe-tRNA(Phe) + 18 Pro-tRNA(Pro) + 68 Ser-tRNA(Ser) + 32 Thr-tRNA(Thr) + 14 Asp-tRNA(Asp) + 20 s_0428 + 20 s_0748 => 2146 H+ + 1073 ADP + 2146 phosphate + 1073 GDP + 45 tRNA(Val), cytoplasmic + 37 tRNA(Ile), cytoplasmic + 59 tRNA(Leu), cytoplasmic + 11 tRNA(Trp), cytoplasmic + 18 tRNA(Met), cytoplasmic + 10 tRNA(Cys), cytoplasmic + 10 tRNA(His), cytoplasmic + 18 tRNA(Tyr), cytoplasmic + 45 tRNA(Ala), cytoplasmic + 16 tRNA(Asn), cytoplasmic + 10 tRNA(Gln), cytoplasmic + 33 tRNA(Gly), cytoplasmic + 21 tRNA(Lys), cytoplasmic + 31 tRNA(Phe), cytoplasmic + 18 tRNA(Pro), cytoplasmic + 68 tRNA(Ser), cytoplasmic + 32 tRNA(Thr), cytoplasmic + 14 tRNA(Asp), cytoplasmic + KLMA 20833 peptide + 20 s_1583 + 20 s_1591  (cytoplasm)

15056. r_KLMA_20834_peptide_translation
   1109 ATP + 2218 H2O + 1109 GTP + 28 Val-tRNA(Val) + 46 Ile-tRNA(Ile) + 53 Leu-tRNA(Leu) + 4 Trp-tRNA(Trp) + 13 Met-tRNA(Met) + 7 Cys-tRNA(Cys) + 10 His-tRNA(His) + 21 Tyr-tRNA(Tyr) + 34 Ala-tRNA(Ala) + 19 Asn-tRNA(Asn) + 17 Gln-tRNA(Gln) + 39 Gly-tRNA(Gly) + 38 Lys-tRNA(Lys) + 24 Phe-tRNA(Phe) + 45 Pro-tRNA(Pro) + 40 Ser-tRNA(Ser) + 33 Thr-tRNA(Thr) + 36 Asp-tRNA(Asp) + 12 s_0428 + 35 s_0748 => 2218 H+ + 1109 ADP + 2218 phosphate + 1109 GDP + 28 tRNA(Val), cytoplasmic + 46 tRNA(Ile), cytoplasmic + 53 tRNA(Leu), cytoplasmic + 4 tRNA(Trp), cytoplasmic + 13 tRNA(Met), cytoplasmic + 7 tRNA(Cys), cytoplasmic + 10 tRNA(His), cytoplasmic + 21 tRNA(Tyr), cytoplasmic + 34 tRNA(Ala), cytoplasmic + 19 tRNA(Asn), cytoplasmic + 17 tRNA(Gln), cytoplasmic + 39 tRNA(Gly), cytoplasmic + 38 tRNA(Lys), cytoplasmic + 24 tRNA(Phe), cytoplasmic + 45 tRNA(Pro), cytoplasmic + 40 tRNA(Ser), cytoplasmic + 33 tRNA(Thr), cytoplasmic + 36 tRNA(Asp), cytoplasmic + KLMA 20834 peptide + 12 s_1583 + 35 s_1591  (cytoplasm)

15057. r_KLMA_30001_peptide_translation
   1137 ATP + 2274 H2O + 1137 GTP + 56 Val-tRNA(Val) + 41 Ile-tRNA(Ile) + 58 Leu-tRNA(Leu) + 4 Trp-tRNA(Trp) + 22 Met-tRNA(Met) + 10 Cys-tRNA(Cys) + 7 His-tRNA(His) + 21 Tyr-tRNA(Tyr) + 56 Ala-tRNA(Ala) + 20 Asn-tRNA(Asn) + 17 Gln-tRNA(Gln) + 49 Gly-tRNA(Gly) + 28 Lys-tRNA(Lys) + 39 Phe-tRNA(Phe) + 15 Pro-tRNA(Pro) + 49 Ser-tRNA(Ser) + 25 Thr-tRNA(Thr) + 13 Asp-tRNA(Asp) + 13 s_0428 + 25 s_0748 => 2274 H+ + 1137 ADP + 2274 phosphate + 1137 GDP + 56 tRNA(Val), cytoplasmic + 41 tRNA(Ile), cytoplasmic + 58 tRNA(Leu), cytoplasmic + 4 tRNA(Trp), cytoplasmic + 22 tRNA(Met), cytoplasmic + 10 tRNA(Cys), cytoplasmic + 7 tRNA(His), cytoplasmic + 21 tRNA(Tyr), cytoplasmic + 56 tRNA(Ala), cytoplasmic + 20 tRNA(Asn), cytoplasmic + 17 tRNA(Gln), cytoplasmic + 49 tRNA(Gly), cytoplasmic + 28 tRNA(Lys), cytoplasmic + 39 tRNA(Phe), cytoplasmic + 15 tRNA(Pro), cytoplasmic + 49 tRNA(Ser), cytoplasmic + 25 tRNA(Thr), cytoplasmic + 13 tRNA(Asp), cytoplasmic + KLMA 30001 peptide + 13 s_1583 + 25 s_1591  (cytoplasm)

15058. r_KLMA_30009_peptide_translation
   2053 ATP + 4106 H2O + 2053 GTP + 74 Val-tRNA(Val) + 54 Ile-tRNA(Ile) + 75 Leu-tRNA(Leu) + 19 Trp-tRNA(Trp) + 10 Met-tRNA(Met) + 7 Cys-tRNA(Cys) + 37 His-tRNA(His) + 54 Tyr-tRNA(Tyr) + 49 Ala-tRNA(Ala) + 58 Asn-tRNA(Asn) + 28 Gln-tRNA(Gln) + 68 Gly-tRNA(Gly) + 82 Lys-tRNA(Lys) + 58 Phe-tRNA(Phe) + 51 Pro-tRNA(Pro) + 62 Ser-tRNA(Ser) + 49 Thr-tRNA(Thr) + 75 Asp-tRNA(Asp) + 34 s_0428 + 82 s_0748 => 4106 H+ + 2053 ADP + 4106 phosphate + 2053 GDP + 74 tRNA(Val), cytoplasmic + 54 tRNA(Ile), cytoplasmic + 75 tRNA(Leu), cytoplasmic + 19 tRNA(Trp), cytoplasmic + 10 tRNA(Met), cytoplasmic + 7 tRNA(Cys), cytoplasmic + 37 tRNA(His), cytoplasmic + 54 tRNA(Tyr), cytoplasmic + 49 tRNA(Ala), cytoplasmic + 58 tRNA(Asn), cytoplasmic + 28 tRNA(Gln), cytoplasmic + 68 tRNA(Gly), cytoplasmic + 82 tRNA(Lys), cytoplasmic + 58 tRNA(Phe), cytoplasmic + 51 tRNA(Pro), cytoplasmic + 62 tRNA(Ser), cytoplasmic + 49 tRNA(Thr), cytoplasmic + 75 tRNA(Asp), cytoplasmic + KLMA 30009 peptide + 34 s_1583 + 82 s_1591  (cytoplasm)

15059. r_KLMA_30010_peptide_translation
   1177 ATP + 2354 H2O + 1177 GTP + 43 Val-tRNA(Val) + 37 Ile-tRNA(Ile) + 58 Leu-tRNA(Leu) + 8 Trp-tRNA(Trp) + 19 Met-tRNA(Met) + 9 Cys-tRNA(Cys) + 9 His-tRNA(His) + 27 Tyr-tRNA(Tyr) + 49 Ala-tRNA(Ala) + 28 Asn-tRNA(Asn) + 16 Gln-tRNA(Gln) + 43 Gly-tRNA(Gly) + 32 Lys-tRNA(Lys) + 39 Phe-tRNA(Phe) + 19 Pro-tRNA(Pro) + 49 Ser-tRNA(Ser) + 30 Thr-tRNA(Thr) + 20 Asp-tRNA(Asp) + 22 s_0428 + 31 s_0748 => 2354 H+ + 1177 ADP + 2354 phosphate + 1177 GDP + 43 tRNA(Val), cytoplasmic + 37 tRNA(Ile), cytoplasmic + 58 tRNA(Leu), cytoplasmic + 8 tRNA(Trp), cytoplasmic + 19 tRNA(Met), cytoplasmic + 9 tRNA(Cys), cytoplasmic + 9 tRNA(His), cytoplasmic + 27 tRNA(Tyr), cytoplasmic + 49 tRNA(Ala), cytoplasmic + 28 tRNA(Asn), cytoplasmic + 16 tRNA(Gln), cytoplasmic + 43 tRNA(Gly), cytoplasmic + 32 tRNA(Lys), cytoplasmic + 39 tRNA(Phe), cytoplasmic + 19 tRNA(Pro), cytoplasmic + 49 tRNA(Ser), cytoplasmic + 30 tRNA(Thr), cytoplasmic + 20 tRNA(Asp), cytoplasmic + KLMA 30010 peptide + 22 s_1583 + 31 s_1591  (cytoplasm)

15060. r_KLMA_30011_peptide_translation
   1693 ATP + 3386 H2O + 1693 GTP + 69 Val-tRNA(Val) + 45 Ile-tRNA(Ile) + 72 Leu-tRNA(Leu) + 11 Trp-tRNA(Trp) + 12 Met-tRNA(Met) + 5 Cys-tRNA(Cys) + 13 His-tRNA(His) + 30 Tyr-tRNA(Tyr) + 55 Ala-tRNA(Ala) + 48 Asn-tRNA(Asn) + 20 Gln-tRNA(Gln) + 73 Gly-tRNA(Gly) + 68 Lys-tRNA(Lys) + 41 Phe-tRNA(Phe) + 32 Pro-tRNA(Pro) + 60 Ser-tRNA(Ser) + 41 Thr-tRNA(Thr) + 54 Asp-tRNA(Asp) + 31 s_0428 + 66 s_0748 => 3386 H+ + 1693 ADP + 3386 phosphate + 1693 GDP + 69 tRNA(Val), cytoplasmic + 45 tRNA(Ile), cytoplasmic + 72 tRNA(Leu), cytoplasmic + 11 tRNA(Trp), cytoplasmic + 12 tRNA(Met), cytoplasmic + 5 tRNA(Cys), cytoplasmic + 13 tRNA(His), cytoplasmic + 30 tRNA(Tyr), cytoplasmic + 55 tRNA(Ala), cytoplasmic + 48 tRNA(Asn), cytoplasmic + 20 tRNA(Gln), cytoplasmic + 73 tRNA(Gly), cytoplasmic + 68 tRNA(Lys), cytoplasmic + 41 tRNA(Phe), cytoplasmic + 32 tRNA(Pro), cytoplasmic + 60 tRNA(Ser), cytoplasmic + 41 tRNA(Thr), cytoplasmic + 54 tRNA(Asp), cytoplasmic + KLMA 30011 peptide + 31 s_1583 + 66 s_1591  (cytoplasm)

15061. r_KLMA_30013_peptide_translation
   1129 ATP + 2258 H2O + 1129 GTP + 35 Val-tRNA(Val) + 30 Ile-tRNA(Ile) + 62 Leu-tRNA(Leu) + 5 Trp-tRNA(Trp) + 14 Met-tRNA(Met) + 4 Cys-tRNA(Cys) + 13 His-tRNA(His) + 20 Tyr-tRNA(Tyr) + 38 Ala-tRNA(Ala) + 30 Asn-tRNA(Asn) + 21 Gln-tRNA(Gln) + 36 Gly-tRNA(Gly) + 49 Lys-tRNA(Lys) + 26 Phe-tRNA(Phe) + 21 Pro-tRNA(Pro) + 34 Ser-tRNA(Ser) + 30 Thr-tRNA(Thr) + 31 Asp-tRNA(Asp) + 24 s_0428 + 41 s_0748 => 2258 H+ + 1129 ADP + 2258 phosphate + 1129 GDP + 35 tRNA(Val), cytoplasmic + 30 tRNA(Ile), cytoplasmic + 62 tRNA(Leu), cytoplasmic + 5 tRNA(Trp), cytoplasmic + 14 tRNA(Met), cytoplasmic + 4 tRNA(Cys), cytoplasmic + 13 tRNA(His), cytoplasmic + 20 tRNA(Tyr), cytoplasmic + 38 tRNA(Ala), cytoplasmic + 30 tRNA(Asn), cytoplasmic + 21 tRNA(Gln), cytoplasmic + 36 tRNA(Gly), cytoplasmic + 49 tRNA(Lys), cytoplasmic + 26 tRNA(Phe), cytoplasmic + 21 tRNA(Pro), cytoplasmic + 34 tRNA(Ser), cytoplasmic + 30 tRNA(Thr), cytoplasmic + 31 tRNA(Asp), cytoplasmic + KLMA 30013 peptide + 24 s_1583 + 41 s_1591  (cytoplasm)

15062. r_KLMA_30016_peptide_translation
   621 ATP + 1242 H2O + 621 GTP + 18 Val-tRNA(Val) + 25 Ile-tRNA(Ile) + 28 Leu-tRNA(Leu) + 6 Trp-tRNA(Trp) + 3 Met-tRNA(Met) + Cys-tRNA(Cys) + 5 His-tRNA(His) + 9 Tyr-tRNA(Tyr) + 22 Ala-tRNA(Ala) + 19 Asn-tRNA(Asn) + 10 Gln-tRNA(Gln) + 19 Gly-tRNA(Gly) + 26 Lys-tRNA(Lys) + 9 Phe-tRNA(Phe) + 19 Pro-tRNA(Pro) + 19 Ser-tRNA(Ser) + 23 Thr-tRNA(Thr) + 20 Asp-tRNA(Asp) + 10 s_0428 + 19 s_0748 => 1242 H+ + 621 ADP + 1242 phosphate + 621 GDP + 18 tRNA(Val), cytoplasmic + 25 tRNA(Ile), cytoplasmic + 28 tRNA(Leu), cytoplasmic + 6 tRNA(Trp), cytoplasmic + 3 tRNA(Met), cytoplasmic + tRNA(Cys), cytoplasmic + 5 tRNA(His), cytoplasmic + 9 tRNA(Tyr), cytoplasmic + 22 tRNA(Ala), cytoplasmic + 19 tRNA(Asn), cytoplasmic + 10 tRNA(Gln), cytoplasmic + 19 tRNA(Gly), cytoplasmic + 26 tRNA(Lys), cytoplasmic + 9 tRNA(Phe), cytoplasmic + 19 tRNA(Pro), cytoplasmic + 19 tRNA(Ser), cytoplasmic + 23 tRNA(Thr), cytoplasmic + 20 tRNA(Asp), cytoplasmic + KLMA 30016 peptide + 10 s_1583 + 19 s_1591  (cytoplasm)